One subsystem of AGORA2 Clostridium sp ATCC BAA 442, a genome-scale metabolic model of Clostridium sp ATCC BAA 442, version 2.01: 10 reactions and 16 genes.

reaction | equation | compartment | EC | gene rule | PMID
5aizc decarboxylase | 5-amino-1-(5-phospho-D-ribosyl)imidazole-4-carboxylate + H+ → 5-amino-1-(5-phospho-D-ribosyl)imidazole + CO2 | cytosol | 4.1.1.21 | (HMPREF0239_RS10480 and unknown gene) or HMPREF0239_RS10480 | -
5-Nucleotidase (IMP) | H2O + IMP → Inosine + phosphate | cytosol | 3.1.3.5, 3.1.3.99 | HMPREF0239_RS13355 or HMPREF0239_RS22130 or HMPREF0239_RS19165 | -
Purine-Nucleoside Phosphorylase (Inosine) | Inosine + phosphate ⇌ Hypoxanthine + alpha-D-Ribose 1-phosphate | cytosol | 2.4.2.1, 2.4.2.15 | HMPREF0239_RS06245 or HMPREF0239_RS04420 | -
Purine-Nucleoside Phosphorylase (Deoxyinosine) | Deoxyinosine + phosphate ⇌ 2-Deoxy-D-ribose 1-phosphate + Hypoxanthine | cytosol | 2.4.2.1, 2.4.2.4 | HMPREF0239_RS06245 or HMPREF0239_RS04420 | -
Purine-Nucleoside Phosphorylase (Deoxyadenosine) | 2-deoxyadenosine + phosphate ⇌ 2-Deoxy-D-ribose 1-phosphate + Adenine | cytosol | 2.4.2.1 | HMPREF0239_RS06245 or HMPREF0239_RS04420 | -
Purine-Nucleoside Phosphorylase (Deoxyguanosine) | Deoxyguanosine + phosphate ⇌ 2-Deoxy-D-ribose 1-phosphate + Guanine | cytosol | 2.4.2.1, 2.4.2.4 | HMPREF0239_RS06245 or HMPREF0239_RS04420 | -
Guanine Deaminase | Guanine + H2O + H+ → Ammonium + Xanthine | cytosol | 3.5.4.3 | HMPREF0239_RS21960 or HMPREF0239_RS08590 or HMPREF0239_RS03815 | -
xanthine phosphoribosyltransferase | 5-Phospho-alpha-D-ribose 1-diphosphate + Xanthine → Diphosphate + Xanthosine 5-phosphate | cytosol | 2.4.2.22, 2.4.2.8 | HMPREF0239_RS02725 or (HMPREF0239_RS16920 or HMPREF0239_RS01355) | -
Xanthine:NAD+ Oxidoreductase | H2O + NAD+ + Xanthine → H+ + NADH + Urate | cytosol | 1.17.1.4 | (HMPREF0239_RS02145 or HMPREF0239_RS20570) and HMPREF0239_RS02140 and (HMPREF0239_RS20570 or HMPREF0239_RS02135) | -
Purine-Nucleoside Phosphorylase (Guanosine) | Guanosine + phosphate ⇌ Guanine + alpha-D-Ribose 1-phosphate | cytosol | 2.4.2.1, 2.4.2.15 | HMPREF0239_RS06245 or HMPREF0239_RS04420 | -

Subsystem: Purine catabolism